A KEGG organism pathway
Organism: Geminocystis sp. NIES-3709 (Prokaryotes > Bacteria > Cyanobacteriota > Geminocystis)
The steps and any description are KEGG's general ones. This genome's genes are matched to them by orthology.

Reaction sequence 1:
1. CO2 + D-Ribulose 1,5-bisphosphate => 3-Phospho-D-glycerate. D-Ribulose 1,5-bisphosphate + CO2 + H2O <=> 2 3-Phospho-D-glycerate (R00024, EC 4.1.1.39). Catalysed by ribulose-bisphosphate carboxylase large chain: GM3709_214; ribulose-bisphosphate carboxylase small chain: GM3709_212.
2. 3-Phospho-D-glycerate <=> 3-Phospho-D-glyceroyl phosphate. ATP + 3-Phospho-D-glycerate <=> ADP + 3-Phospho-D-glyceroyl phosphate (R01512, EC 2.7.2.3). Catalysed by phosphoglycerate kinase: GM3709_2214.
3. 3-Phospho-D-glyceroyl phosphate <=> D-Glyceraldehyde 3-phosphate. D-Glyceraldehyde 3-phosphate + Orthophosphate + NAD+ <=> 3-Phospho-D-glyceroyl phosphate + NADH + H+ (R01061, EC 1.2.1.12, 1.2.1.59). Catalysed by glyceraldehyde 3-phosphate dehydrogenase (phosphorylating): GM3709_2495; glyceraldehyde-3-phosphate dehydrogenase (NAD(P)+) (phosphorylating): GM3709_2641. Alternatively: D-Glyceraldehyde 3-phosphate + Orthophosphate + NADP+ <=> 3-Phospho-D-glyceroyl phosphate + NADPH + H+ (R01063, EC 1.2.1.59). Catalysed by glyceraldehyde-3-phosphate dehydrogenase (NAD(P)+) (phosphorylating): GM3709_2641.
4. D-Glyceraldehyde 3-phosphate <=> Glycerone phosphate (R01015, EC 5.3.1.1). Catalysed by triosephosphate isomerase (TIM): GM3709_409.
5. D-Glyceraldehyde 3-phosphate + Glycerone phosphate <=> D-Fructose 1,6-bisphosphate. D-Fructose 1,6-bisphosphate <=> Glycerone phosphate + D-Glyceraldehyde 3-phosphate (R01068, EC 4.1.2.13). Catalysed by fructose-bisphosphate aldolase, class II: GM3709_197.
6. D-Fructose 1,6-bisphosphate => D-Fructose 6-phosphate. D-Fructose 1,6-bisphosphate + H2O <=> D-Fructose 6-phosphate + Orthophosphate (R00762, EC 3.1.3.11). Catalysed by fructose-1,6-bisphosphatase I: GM3709_1607; fructose-1,6-bisphosphatase II / sedoheptulose-1,7-bisphosphatase: GM3709_3557.
7. D-Fructose 6-phosphate + D-Glyceraldehyde 3-phosphate <=> D-Erythrose 4-phosphate + D-Xylulose 5-phosphate (R01067, EC 2.2.1.1). Catalysed by transketolase: GM3709_2904.
8. D-Erythrose 4-phosphate + Glycerone phosphate => Sedoheptulose 1,7-bisphosphate. Sedoheptulose 1,7-bisphosphate <=> Glycerone phosphate + D-Erythrose 4-phosphate (R01829, EC 4.1.2.13). Catalysed by fructose-bisphosphate aldolase, class II: GM3709_197.
9. From the product of step 7: D-Erythrose 4-phosphate + D-Fructose 6-phosphate <=> Sedoheptulose 7-phosphate + D-Glyceraldehyde 3-phosphate. Sedoheptulose 7-phosphate + D-Glyceraldehyde 3-phosphate <=> D-Erythrose 4-phosphate + D-Fructose 6-phosphate (R08575, EC 2.2.1.2). Catalysed by transaldolase: GM3709_844.
10. From the product of step 8: Sedoheptulose 1,7-bisphosphate => Sedoheptulose 7-phosphate. Sedoheptulose 1,7-bisphosphate + H2O <=> Sedoheptulose 7-phosphate + Orthophosphate (R01845, EC 3.1.3.11, 3.1.3.37). Catalysed by fructose-1,6-bisphosphatase II / sedoheptulose-1,7-bisphosphatase: GM3709_3557.
11. Sedoheptulose 7-phosphate + D-Glyceraldehyde 3-phosphate <=> D-Ribose 5-phosphate + D-Xylulose 5-phosphate (R01641, EC 2.2.1.1). Catalysed by transketolase: GM3709_2904.
12. D-Ribose 5-phosphate <=> D-Ribulose 5-phosphate (R01056, EC 5.3.1.6). Catalysed by ribose 5-phosphate isomerase A: GM3709_1939.
13. From the product of step 11: D-Xylulose 5-phosphate <=> D-Ribulose 5-phosphate. D-Ribulose 5-phosphate <=> D-Xylulose 5-phosphate (R01529, EC 5.1.3.1). Catalysed by ribulose-phosphate 3-epimerase: GM3709_1223.
14. D-Ribulose 5-phosphate => D-Ribulose 1,5-bisphosphate. ATP + D-Ribulose 5-phosphate <=> ADP + D-Ribulose 1,5-bisphosphate (R01523, EC 2.7.1.19). Catalysed by phosphoribulokinase: GM3709_305.

Reaction sequence 2:
1. beta-D-Glucose 6-phosphate => D-Glucono-1,5-lactone 6-phosphate. beta-D-Glucose 6-phosphate + NADP+ <=> D-Glucono-1,5-lactone 6-phosphate + NADPH + H+ (R02736, EC 1.1.1.363, 1.1.1.49). Catalysed by glucose-6-phosphate 1-dehydrogenase: GM3709_281. Alternatively: beta-D-Glucose 6-phosphate + NAD+ <=> D-Glucono-1,5-lactone 6-phosphate + NADH + H+ (R10907, EC 1.1.1.363). Catalysed by glucose-6-phosphate 1-dehydrogenase: GM3709_281.
2. D-Glucono-1,5-lactone 6-phosphate => 6-Phospho-D-gluconate. D-Glucono-1,5-lactone 6-phosphate + H2O <=> 6-Phospho-D-gluconate (R02035, EC 3.1.1.31). Catalysed by 6-phosphogluconolactonase: GM3709_1897.
3. 6-Phospho-D-gluconate => D-Ribulose 5-phosphate. 6-Phospho-D-gluconate + NADP+ <=> D-Ribulose 5-phosphate + CO2 + NADPH + H+ (R01528, EC 1.1.1.44). Catalysed by 6-phosphogluconate dehydrogenase: GM3709_1142. Alternatively: 6-Phospho-D-gluconate + NAD+ <=> D-Ribulose 5-phosphate + CO2 + NADH + H+ (R10221, EC 1.1.1.343). Catalysed by 6-phosphogluconate dehydrogenase: GM3709_1142.
4. D-Ribulose 5-phosphate <=> D-Xylulose 5-phosphate. Reaction R01529 (GM3709_1223), as in step 13 of reaction sequence 1.
5. From the product of step 3: D-Ribulose 5-phosphate <=> D-Ribose 5-phosphate. Reaction R01056 (GM3709_1939), as in step 12 of reaction sequence 1.
6. D-Ribose 5-phosphate + D-Xylulose 5-phosphate <=> Sedoheptulose 7-phosphate + D-Glyceraldehyde 3-phosphate. Reaction R01641 (GM3709_2904), as in step 11 of reaction sequence 1.
7. Sedoheptulose 7-phosphate + D-Glyceraldehyde 3-phosphate <=> D-Erythrose 4-phosphate + D-Fructose 6-phosphate. Reaction R08575 (GM3709_844), as in step 9 of reaction sequence 1.
8. D-Erythrose 4-phosphate + D-Xylulose 5-phosphate <=> D-Fructose 6-phosphate + D-Glyceraldehyde 3-phosphate. Reaction R01067 (GM3709_2904), as in step 7 of reaction sequence 1.
9. D-Fructose 6-phosphate <=> alpha-D-Glucose 6-phosphate. alpha-D-Glucose 6-phosphate <=> D-Fructose 6-phosphate (R13199, EC 5.3.1.9). Catalysed by glucose-6-phosphate isomerase: GM3709_2146.
10. alpha-D-Glucose 6-phosphate <=> beta-D-Glucose 6-phosphate (R02739, EC 5.3.1.9). Catalysed by glucose-6-phosphate isomerase: GM3709_2146.

Reaction sequence 3:
1. alpha-D-Glucose => alpha-D-Glucose 6-phosphate. ATP + alpha-D-Glucose <=> ADP + alpha-D-Glucose 6-phosphate (R01786, EC 2.7.1.2). Catalysed by glucokinase: GM3709_2768.
2. alpha-D-Glucose 6-phosphate <=> D-Fructose 6-phosphate. Reaction R13199 (GM3709_2146), as in step 9 of reaction sequence 2.
3. D-Fructose 6-phosphate => D-Fructose 1,6-bisphosphate. ATP + D-Fructose 6-phosphate <=> ADP + D-Fructose 1,6-bisphosphate (R00756, EC 2.7.1.11). Catalysed by ATP-dependent phosphofructokinase / diphosphate-dependent phosphofructokinase: GM3709_968.
4. D-Fructose 1,6-bisphosphate <=> Glycerone phosphate + D-Glyceraldehyde 3-phosphate. Reaction R01068 (GM3709_197), as in step 5 of reaction sequence 1.
5. Glycerone phosphate <=> D-Glyceraldehyde 3-phosphate. Reaction R01015 (GM3709_409), as in step 4 of reaction sequence 1.
6. D-Glyceraldehyde 3-phosphate <=> 3-Phospho-D-glyceroyl phosphate. Reaction R01061 (GM3709_2495, GM3709_2641), as in step 3 of reaction sequence 1. Alternatively: Reaction R01063 (GM3709_2641), as in step 3 of reaction sequence 1.
7. 3-Phospho-D-glyceroyl phosphate <=> 3-Phospho-D-glycerate. Reaction R01512 (GM3709_2214), as in step 2 of reaction sequence 1.
8. 3-Phospho-D-glycerate <=> 2-Phospho-D-glycerate. 2-Phospho-D-glycerate <=> 3-Phospho-D-glycerate (R01518, EC 5.4.2.12). Catalysed by 2,3-bisphosphoglycerate-independent phosphoglycerate mutase: GM3709_620.
9. 2-Phospho-D-glycerate <=> Phosphoenolpyruvate. 2-Phospho-D-glycerate <=> Phosphoenolpyruvate + H2O (R00658, EC 4.2.1.11). Catalysed by enolase 1/2/3: GM3709_2588.
10. Phosphoenolpyruvate => Pyruvate. ATP + Pyruvate <=> ADP + Phosphoenolpyruvate (R00200, EC 2.7.1.40). Catalysed by pyruvate kinase: GM3709_3046.

Reaction sequence 4:
1. Glycine + Lipoylprotein <=> [Protein]-S8-aminomethyldihydrolipoyllysine + CO2 (R03425, EC 1.4.4.2). Catalysed by glycine cleavage system P protein (glycine dehydrogenase): GM3709_595.
2. [Protein]-S8-aminomethyldihydrolipoyllysine + Tetrahydrofolate <=> Dihydrolipoylprotein + 5,10-Methylenetetrahydrofolate + Ammonia (R04125, EC 2.1.2.10). Catalysed by glycine cleavage system T protein (aminomethyltransferase): GM3709_1293.
3. Dihydrolipoylprotein => Lipoylprotein. Dihydrolipoylprotein + NAD+ <=> Lipoylprotein + NADH + H+ (R03815, EC 1.8.1.4). Catalysed by dihydrolipoyl dehydrogenase: GM3709_2122.
4. From the substrate of step 2: Glycine + Tetrahydrofolate => Ammonia + 5,10-Methylenetetrahydrofolate. Glycine + Tetrahydrofolate + NAD+ <=> 5,10-Methylenetetrahydrofolate + Ammonia + CO2 + NADH + H+ (R01221, EC 1.4.1.27). Catalysed by glycine cleavage system P protein (glycine dehydrogenase): GM3709_595; dihydrolipoyl dehydrogenase: GM3709_2122; glycine cleavage system T protein (aminomethyltransferase): GM3709_1293; glycine cleavage system H protein: GM3709_258.

Reaction sequence 5:
1. Oxaloacetate + Acetyl-CoA <=> Citrate. Citrate + CoA <=> Acetyl-CoA + H2O + Oxaloacetate (R00351, EC 2.3.3.1, 2.3.3.5). Catalysed by citrate synthase: GM3709_2410.
2. Citrate => Isocitrate. Citrate <=> cis-Aconitate + H2O (R01325, EC 4.2.1.3). Catalysed by aconitate hydratase 2 / 2-methylisocitrate dehydratase: GM3709_3381. Then: Isocitrate <=> cis-Aconitate + H2O (R01900, EC 4.2.1.3). Catalysed by aconitate hydratase 2 / 2-methylisocitrate dehydratase: GM3709_3381. Alternatively: Citrate <=> Isocitrate (R01324, EC 4.2.1.3). Catalysed by aconitate hydratase 2 / 2-methylisocitrate dehydratase: GM3709_3381.
3. Isocitrate => 2-Oxoglutarate. Isocitrate + NADP+ <=> Oxalosuccinate + NADPH + H+ (R01899, EC 1.1.1.42). Catalysed by isocitrate dehydrogenase: GM3709_2783. Then: Oxalosuccinate <=> 2-Oxoglutarate + CO2 (R00268, EC 1.1.1.42). Catalysed by isocitrate dehydrogenase: GM3709_2783. Alternatively: Isocitrate + NADP+ <=> 2-Oxoglutarate + CO2 + NADPH + H+ (R00267, EC 1.1.1.42). Catalysed by isocitrate dehydrogenase: GM3709_2783.

Reaction sequence 6:
1. L-Serine => O-Acetyl-L-serine. L-Serine + Acetyl-CoA <=> O-Acetyl-L-serine + CoA (R00586, EC 2.3.1.30). Catalysed by serine O-acetyltransferase: GM3709_2849.
2. O-Acetyl-L-serine + Hydrogen sulfide => L-Cysteine. O-Acetyl-L-serine + Hydrogen sulfide <=> L-Cysteine + Acetate (R00897, EC 2.5.1.47). Catalysed by cysteine synthase: GM3709_1531, GM3709_35.

Reaction sequence 7:
1. Phosphoenolpyruvate + CO2 => Oxaloacetate. Orthophosphate + Oxaloacetate <=> H2O + Phosphoenolpyruvate + CO2 (R00345, EC 4.1.1.31). Catalysed by phosphoenolpyruvate carboxylase: GM3709_2448.
2. Oxaloacetate <=> (S)-Malate. (S)-Malate + NAD+ <=> Oxaloacetate + NADH + H+ (R00342, EC 1.1.1.37). Catalysed by malate dehydrogenase: GM3709_1605.

Reaction sequence 8 (genes listed for only part of it):
1. Acetyl-CoA + Oxaloacetate <=> Citrate. Reaction R00351 (GM3709_2410), as in step 1 of reaction sequence 5.
2. Citrate => Isocitrate. Reaction R01325 (GM3709_3381), as in step 2 of reaction sequence 5. Then: Reaction R01900 (GM3709_3381), as in step 2 of reaction sequence 5. Alternatively: Reaction R01324 (GM3709_3381), as in step 2 of reaction sequence 5.
3. Isocitrate => 2-Oxoglutarate. Reaction R01899 (GM3709_2783), as in step 3 of reaction sequence 5. Then: Reaction R00268 (GM3709_2783), as in step 3 of reaction sequence 5. Alternatively: Reaction R00267 (GM3709_2783), as in step 3 of reaction sequence 5.
4. 2-Oxoglutarate + Enzyme N6-(lipoyl)lysine => [Dihydrolipoyllysine-residue succinyltransferase] S-succinyldihydrolipoyllysine. Reaction R00621 then R03316 or R01700. No gene is listed for this step.
5. [Dihydrolipoyllysine-residue succinyltransferase] S-succinyldihydrolipoyllysine => Succinyl-CoA + Enzyme N6-(dihydrolipoyl)lysine. Reaction R02570. No gene is listed for this step.
6. Enzyme N6-(dihydrolipoyl)lysine => Enzyme N6-(lipoyl)lysine. Enzyme N6-(dihydrolipoyl)lysine + NAD+ <=> Enzyme N6-(lipoyl)lysine + NADH + H+ (R07618, EC 1.8.1.4). Catalysed by dihydrolipoyl dehydrogenase: GM3709_2122.
7. Succinyl-CoA <=> Succinate. ATP + Succinate + CoA <=> ADP + Orthophosphate + Succinyl-CoA (R00405, EC 6.2.1.5). Catalysed by succinyl-CoA synthetase alpha subunit: GM3709_2736; succinyl-CoA synthetase beta subunit: GM3709_1161.
8. Succinate <=> Fumarate. Quinone + Succinate <=> Hydroquinone + Fumarate (R02164, EC 1.3.5.1). Catalysed by succinate dehydrogenase flavoprotein subunit: GM3709_2377; succinate dehydrogenase iron-sulfur subunit: GM3709_3665; succinate dehydrogenase cytochrome b subunit: GM3709_1230.
9. Fumarate <=> (S)-Malate. (S)-Malate <=> Fumarate + H2O (R01082, EC 4.2.1.2). Catalysed by fumarate hydratase, class II: GM3709_592.
10. (S)-Malate <=> Oxaloacetate. Reaction R00342 (GM3709_1605), as in step 2 of reaction sequence 7.

Further reactions:
* Acetyl-CoA => Malonyl-CoA. ATP + Acetyl-CoA + HCO3- <=> ADP + Orthophosphate + Malonyl-CoA (R00742, EC 6.4.1.2). Catalysed by acetyl-CoA carboxylase, biotin carboxylase subunit: GM3709_2361; acetyl-CoA carboxylase carboxyl transferase subunit alpha: GM3709_1140; acetyl-CoA carboxylase carboxyl transferase subunit beta: GM3709_1352; acetyl-CoA carboxylase biotin carboxyl carrier protein: GM3709_3413.
* Pyruvate => Phosphoenolpyruvate. ATP + Pyruvate + H2O <=> AMP + Phosphoenolpyruvate + Orthophosphate (R00199, EC 2.7.9.2). Catalysed by pyruvate, water dikinase: GM3709_345.
* D-Ribulose 1,5-bisphosphate => 2-Phosphoglycolate + 3-Phospho-D-glycerate. D-Ribulose 1,5-bisphosphate + Oxygen <=> 3-Phospho-D-glycerate + 2-Phosphoglycolate (R03140, EC 4.1.1.39). Catalysed by ribulose-bisphosphate carboxylase large chain: GM3709_214; ribulose-bisphosphate carboxylase small chain: GM3709_212.
* Glycine => L-Serine. 5,10-Methylenetetrahydrofolate + Glycine + H2O <=> Tetrahydrofolate + L-Serine (R00945, EC 2.1.2.1). Catalysed by glycine hydroxymethyltransferase: GM3709_3530.
* D-Glycerate => 3-Phospho-D-glycerate. ATP + D-Glycerate <=> ADP + 3-Phospho-D-glycerate (R01514, EC 2.7.1.31). Catalysed by D-glycerate 3-kinase: GM3709_2155.
* (S)-Malate <=> Pyruvate. (S)-Malate + NAD+ <=> Pyruvate + CO2 + NADH + H+ (R00214, EC 1.1.1.38). Catalysed by malate dehydrogenase (oxaloacetate-decarboxylating): GM3709_2668.
* Acetate <=> Acetyl phosphate. ATP + Acetate <=> ADP + Acetyl phosphate (R00315, EC 2.7.2.1). Catalysed by acetate kinase: GM3709_1165.
* Acetate => Acetyl-CoA. ATP + Acetate + CoA <=> AMP + Diphosphate + Acetyl-CoA (R00235, EC 6.2.1.1). Catalysed by acetyl-CoA synthetase: GM3709_2038.
* 10-Formyltetrahydrofolate => 5,10-Methenyltetrahydrofolate. 5,10-Methenyltetrahydrofolate + H2O <=> 10-Formyltetrahydrofolate + H+ (R01655, EC 3.5.4.9). Catalysed by methylenetetrahydrofolate dehydrogenase (NADP+) / methenyltetrahydrofolate cyclohydrolase: GM3709_297.
* 5,10-Methenyltetrahydrofolate => 5,10-Methylenetetrahydrofolate. 5,10-Methylenetetrahydrofolate + NADP+ <=> 5,10-Methenyltetrahydrofolate + NADPH (R01220, EC 1.5.1.5). Catalysed by methylenetetrahydrofolate dehydrogenase (NADP+) / methenyltetrahydrofolate cyclohydrolase: GM3709_297.
* 5,10-Methylenetetrahydrofolate => 5-Methyltetrahydrofolate. 5-Methyltetrahydrofolate + NAD+ <=> 5,10-Methylenetetrahydrofolate + NADH + H+ (R07168, EC 1.5.1.54). Catalysed by methylenetetrahydrofolate reductase (NADH): GM3709_3588.
* 2-Dehydro-3-deoxy-6-phospho-D-gluconate <=> D-Glyceraldehyde 3-phosphate + Pyruvate (R05605, EC 4.1.2.14). Catalysed by 2-dehydro-3-deoxyphosphogluconate aldolase / (4S)-4-hydroxy-2-oxoglutarate aldolase: GM3709_1288.
* 3-Phospho-D-glycerate => 3-Phosphonooxypyruvate. 3-Phospho-D-glycerate + NAD+ <=> 3-Phosphonooxypyruvate + NADH + H+ (R01513, EC 1.1.1.95). Catalysed by D-3-phosphoglycerate dehydrogenase / 2-oxoglutarate reductase: GM3709_1180.
* D-Ribose 5-phosphate <=> 5-Phospho-alpha-D-ribose 1-diphosphate. ATP + D-Ribose 5-phosphate <=> AMP + 5-Phospho-alpha-D-ribose 1-diphosphate (R01049, EC 2.7.6.1). Catalysed by ribose-phosphate pyrophosphokinase: GM3709_1665, GM3709_1996.
* (Z)-But-2-ene-1,2,3-tricarboxylate <=> (2S,3R)-3-Hydroxybutane-1,2,3-tricarboxylate. (2S,3R)-3-Hydroxybutane-1,2,3-tricarboxylate <=> (Z)-But-2-ene-1,2,3-tricarboxylate + H2O (R04425, EC 4.2.1.99). Catalysed by aconitate hydratase 2 / 2-methylisocitrate dehydratase: GM3709_3381.
* Pyruvate => Acetyl-CoA. Pyruvate + CoA + NAD+ <=> Acetyl-CoA + CO2 + NADH + H+ (R00209, EC 1.2.1.104). Catalysed by pyruvate dehydrogenase E1 component subunit alpha: GM3709_1602; pyruvate dehydrogenase E1 component subunit beta: GM3709_1104; dihydrolipoyl dehydrogenase: GM3709_2122; pyruvate dehydrogenase E2 component (dihydrolipoyllysine-residue acetyltransferase): GM3709_1338.
* 2-Oxoglutarate => Succinyl-CoA. 2-Oxoglutarate + CoA + NAD+ <=> Succinyl-CoA + CO2 + NADH + H+ (R08549, EC 1.2.1.105). Catalysed by dihydrolipoyl dehydrogenase: GM3709_2122.
* alpha-D-Glucose 6-phosphate <=> beta-D-Fructose 6-phosphate (R02740, EC 5.3.1.9). Catalysed by glucose-6-phosphate isomerase: GM3709_2146.
* Formaldehyde => Formate. S-(Hydroxymethyl)glutathione + NAD+ <=> S-Formylglutathione + NADH + H+ (R06983, EC 1.1.1.284). Catalysed by S-(hydroxymethyl)glutathione dehydrogenase / alcohol dehydrogenase: GM3709_62.

The pathway described above: Carbon metabolism - Geminocystis sp. NIES-3709
KEGG pathway gen01200
Class: Pathway map

Modules complete in this genome:
* Cysteine biosynthesis, serine => cysteine (M00021)
* Citrate cycle, first carbon oxidation, oxaloacetate => 2-oxoglutarate (M00010)
* Glycolysis, core module involving three-carbon compounds (M00002)
* Pentose phosphate pathway (Pentose phosphate cycle) (M00004)
* PRPP biosynthesis, ribose-5P => PRPP (M00005)
* Pentose phosphate pathway, oxidative phase, glucose-6P => ribulose-5P (M00006)
* Glycolysis (Embden-Meyerhof pathway), glucose => pyruvate (M00001)
* Pentose phosphate pathway, non-oxidative phase, fructose-6P => ribose-5P (M00007)
* Glycine cleavage system (M00621)
* CAM (Crassulacean acid metabolism), dark (M00168)
* Pyruvate oxidation, pyruvate => acetyl-CoA (M00307)
* Reductive pentose phosphate cycle (Calvin cycle) (M00165)
